One subsystem of 1262797.0 (lanl/friendlyNets), a genome-scale metabolic model of Clostridium sp. CAG:349: 3 reactions.
The model file names no subsystems; reactions are grouped by the subsystem or pathway that their identifiers have in BiGG, VMH, KEGG or MetaCyc, so a group may be only a fragment of its pathway.

1. RXN-8629, EC 1.8.1.4
   DIHYDROLIPOYL-GCVH + NAD -> PROTEIN-LIPOYLLYSINE + NADH + H+  (cytosol)

2. glycine:H-protein-lipoyllysine oxidoreductase (decarboxylating, acceptor-amino-methylating), EC 1.4.4.2
   Glycine + H+ + PROTEIN-LIPOYLLYSINE -> CO2 + AMINOMETHYLDIHYDROLIPOYL-GCVH  (cytosol)

3. [protein]-8-S-aminomethyldihydrolipoyllysine:tetrahydrofolate aminomethyltransferase (ammonia-forming), EC 2.1.2.10
   AMINOMETHYLDIHYDROLIPOYL-GCVH + Tetrahydrofolate -> NH3 + 5-10-Methylenetetrahydrofolate + DIHYDROLIPOYL-GCVH  (cytosol)

Subsystem: glycine biosynthesis II